results_no_weight_file (opencobra/cobratoolbox): Purine and Pyrimidine Biosynthesis
Organism: Escherichia coli str. K-12 substr. MG1655
24 reactions and 22 genes.
The model file names no subsystems; reactions are grouped by the subsystem or pathway that their identifiers have in BiGG, VMH, KEGG or MetaCyc, so a group may be only a fragment of its pathway.

reaction | equation | compartment | EC | gene rule | PMID
phosphoribosylaminoimidazole carboxylase (mutase rxn) | 5-amino-1-(5-phospho-D-ribosyl)imidazole-4-carboxylate <=> 5-phosphoribosyl-5-carboxyaminoimidazole | cytosol | 5.4.99.18 | purE [b0523] | -
aspartate carbamoyltransferase | asp-L + cbp => N-Carbamoyl-L-aspartate + H+ + Phosphate | cytosol | 2.1.3.2 | pyrI [b4244] and pyrB [b4245] | -
dihydroorotase | (S)-Dihydroorotate + H2O <=> N-Carbamoyl-L-aspartate + H+ | cytosol | 3.5.2.3 | pyrC [b1062] | -
CTP synthase (glutamine) | ATP C10H12N5O13P3 + gln-L + H2O + UTP C9H11N2O15P3 => ADP C10H12N5O10P2 + CTP C9H12N3O14P3 + glu-L + 2 H+ + Phosphate | cytosol | 6.3.4.2 | pyrG [b2780] | -
dihydoorotic acid dehydrogenase (quinone8) | (S)-Dihydroorotate + q8 => orot + q8h2 | cytosol | - | pyrD [b0945] | -
orotate phosphoribosyltransferase | Orotidine 5'-phosphate + Diphosphate <=> orot + prpp | cytosol | 2.4.2.10 | pyrE [b3642] | -
glutamine phosphoribosyldiphosphate amidotransferase | gln-L + H2O + prpp => glu-L + Diphosphate + pram | cytosol | 2.4.2.14 | purF [b2312] | -
phosphoribosylglycinamide synthase | ATP C10H12N5O13P3 + gly + pram <=> ADP C10H12N5O10P2 + gar + H+ + Phosphate | cytosol | 6.3.4.13 | purD [b4005] | -
phosphoribosylglycinamide formyltransferase | 10-Formyltetrahydrofolate + gar <=> fgam + H+ + thf | cytosol | 2.1.2.2 | purN [b2500] | -
phosphoribosylformylglycinamidine synthase | ATP C10H12N5O13P3 + fgam + gln-L + H2O => ADP C10H12N5O10P2 + 2-(Formamido)-N1-(5-phospho-D-ribosyl)acetamidine + glu-L + H+ + Phosphate | cytosol | 6.3.5.3 | purL [b2557] | -
phosphoribosylaminoimidazole synthase | ATP C10H12N5O13P3 + 2-(Formamido)-N1-(5-phospho-D-ribosyl)acetamidine => ADP C10H12N5O10P2 + air + 2 H+ + Phosphate | cytosol | 6.3.3.1 | purM [b2499] | -
phosphoribosylaminoimidazole carboxylase | air + ATP C10H12N5O13P3 + hco3 => 5-phosphoribosyl-5-carboxyaminoimidazole + ADP C10H12N5O10P2 + H+ + Phosphate | cytosol | 6.3.4.18 | purK [b0522] | -
phosphoribosylaminoimidazolecarboxamide formyltransferase | 10-Formyltetrahydrofolate + 5-Amino-1-(5-Phospho-D-ribosyl)imidazole-4-carboxamide <=> 5-Formamido-1-(5-phospho-D-ribosyl)imidazole-4-carboxamide + thf | cytosol | 2.1.2.3 | purH [b4006] | -
IMP cyclohydrolase | H2O + IMP C10H11N4O8P <=> 5-Formamido-1-(5-phospho-D-ribosyl)imidazole-4-carboxamide | cytosol | 2.1.2.3, 3.5.4.10 | purH [b4006] | -
GAR transformylase-T | ATP C10H12N5O13P3 + for + gar => ADP C10H12N5O10P2 + fgam + H+ + Phosphate | cytosol | 2.1.2, 2.1.2.- | purT [b1849] | -
dihydroorotic acid (menaquinone-8) | (S)-Dihydroorotate + mqn8 => mql8 + orot | cytosol | - | pyrD [b0945] | -
orotidine-5'-phosphate decarboxylase | H+ + Orotidine 5'-phosphate => CO2 + UMP C9H11N2O9P | cytosol | 4.1.1.23 | pyrF [b1281] | -
phosphoribosylaminoimidazolesuccinocarboxamide synthase | 5-amino-1-(5-phospho-D-ribosyl)imidazole-4-carboxylate + asp-L + ATP C10H12N5O13P3 => (S)-2-[5-Amino-1-(5-phospho-D-ribosyl)imidazole-4-carboxamido]succinate + ADP C10H12N5O10P2 + H+ + Phosphate | cytosol | 6.3.2.6 | purC [b2476] | -
adenylosuccinate lyase | (S)-2-[5-Amino-1-(5-phospho-D-ribosyl)imidazole-4-carboxamido]succinate <=> 5-Amino-1-(5-Phospho-D-ribosyl)imidazole-4-carboxamide + fum | cytosol | 4.3.2.2 | purB [b1131] | -
adenylsuccinate lyase | N6-(1,2-Dicarboxyethyl)-AMP <=> AMP C10H12N5O7P + fum | cytosol | 4.3.2.2 | purB [b1131] | -
adenylosuccinate synthase | asp-L + GTP C10H12N5O14P3 + IMP C10H11N4O8P => N6-(1,2-Dicarboxyethyl)-AMP + GDP C10H12N5O11P2 + 2 H+ + Phosphate | cytosol | 6.3.4.4 | purA [b4177] | -
GMP reductase | GMP C10H12N5O8P + 2 H+ + Nicotinamide adenine dinucleotide phosphate - reduced => IMP C10H11N4O8P + Nicotinamide adenine dinucleotide phosphate + Ammonium | cytosol | 1.7.1.7 | guaC [b0104] | -
IMP dehydrogenase | H2O + IMP C10H11N4O8P + Nicotinamide adenine dinucleotide => H+ + Nicotinamide adenine dinucleotide - reduced + xmp | cytosol | 1.1.1.205 | guaB [b2508] | -
GMP synthase | ATP C10H12N5O13P3 + gln-L + H2O + xmp => AMP C10H12N5O7P + glu-L + GMP C10H12N5O8P + 2 H+ + Diphosphate | cytosol | 6.3.5.2 | guaA [b2507] | -